Peptide metabolism in Bacteroides faecis MAJ27
Subsystem of AGORA2 Bacteroides faecis MAJ27, a genome-scale metabolic model of Bacteroides faecis MAJ27, version 2.01. It holds 18 reactions and 4 genes.

1. Hydrolysis of L-alanyl-L-aspartate, EC 3.4.11.23
   L-alanyl-L-aspartate + H2O ⇌ L-alanine + L-aspartate  (cytosol)
   Genes: (g.23927.CDS.3429 or g.23927.CDS.804) or (g.23927.CDS.4408 or g.23927.CDS.1142)

2. Hydrolysis of L-alanyl-L-glutamine, EC 3.4.11.23
   L-alanyl-L-glutamine + H2O ⇌ L-alanine + L-glutamine  (cytosol)
   Genes: (g.23927.CDS.3429 or g.23927.CDS.804) or (g.23927.CDS.1142 or g.23927.CDS.4408)

3. Hydrolysis of L-alanyl-L-glutamate, EC 3.4.11.23
   L-alanyl-L-glutamate + H2O ⇌ L-alanine + L-glutamate  (cytosol)
   Genes: (g.23927.CDS.804 or g.23927.CDS.3429) or (g.23927.CDS.4408 or g.23927.CDS.1142)

4. Hydrolysis of L-alanylglycine, EC 3.4.11.23
   L-alanylglycine + H2O ⇌ L-alanine + Glycine  (cytosol)
   Genes: (g.23927.CDS.804 or g.23927.CDS.3429) or (g.23927.CDS.1142 or g.23927.CDS.4408)

5. Hydrolysis of L-alanyl-L-histidine, EC 3.4.11.23
   L-alanyl-L-histidine + H2O ⇌ L-alanine + L-histidine  (cytosol)
   Genes: (g.23927.CDS.804 or g.23927.CDS.3429) or (g.23927.CDS.4408 or g.23927.CDS.1142)

6. Hydrolysis of L-alanyl-L-leucine, EC 3.4.11.23
   L-alanyl-L-leucine + H2O ⇌ L-alanine + L-leucine  (cytosol)
   Genes: (g.23927.CDS.3429 or g.23927.CDS.804) or (g.23927.CDS.1142 or g.23927.CDS.4408)

7. Hydrolysis of L-alanyl-L-threonine, EC 3.4.11.23
   L-alanyl-L-threonine + H2O ⇌ L-alanine + L-threonine  (cytosol)
   Genes: (g.23927.CDS.804 or g.23927.CDS.3429) or (g.23927.CDS.1142 or g.23927.CDS.4408)

8. Hydrolysis of L-methionyl-L-alanine, EC 3.4.11.23
   H2O + L-methionyl-L-alanine ⇌ L-alanine + L-methionine  (cytosol)
   Genes: (g.23927.CDS.3429 or g.23927.CDS.804) or (g.23927.CDS.1142 or g.23927.CDS.4408)

9. Hydrolysis of Glycyl-L-methionine, EC 3.4.11.23
   Glycyl-L-methionine + H2O ⇌ Glycine + L-methionine  (cytosol)
   Genes: (g.23927.CDS.804 or g.23927.CDS.3429) or (g.23927.CDS.1142 or g.23927.CDS.4408)

10. Hydrolysis of Glycyl-L-asparagine, EC 3.4.11.23
   Glycyl-L-asparagine + H2O ⇌ L-asparagine + Glycine  (cytosol)
   Genes: (g.23927.CDS.3429 or g.23927.CDS.804) or (g.23927.CDS.1142 or g.23927.CDS.4408)

11. Hydrolysis of Glycyl-L-aspartate, EC 3.4.11.23
   Glycyl-L-aspartate + H2O ⇌ L-aspartate + Glycine  (cytosol)
   Genes: (g.23927.CDS.3429 or g.23927.CDS.804) or (g.23927.CDS.1142 or g.23927.CDS.4408)

12. Hydrolysis of Glycyl-L-glutamine, EC 3.4.11.23
   Glycyl-L-glutamine + H2O ⇌ L-glutamine + Glycine  (cytosol)
   Genes: (g.23927.CDS.804 or g.23927.CDS.3429) or (g.23927.CDS.1142 or g.23927.CDS.4408)

13. Hydrolysis of Glycyl-L-glutamate, EC 3.4.11.23
   Glycyl-L-glutamate + H2O ⇌ L-glutamate + Glycine  (cytosol)
   Genes: (g.23927.CDS.804 or g.23927.CDS.3429) or (g.23927.CDS.4408 or g.23927.CDS.1142)

14. Hydrolysis of Glycylleucine, EC 3.4.11.2
   Glycylleucine + H2O ⇌ Glycine + L-leucine  (cytosol)
   Genes: (g.23927.CDS.3429 or g.23927.CDS.804) or (g.23927.CDS.1142 or g.23927.CDS.4408)

15. Hydrolysis of Glycylphenylalanine, EC 3.4.11.2
   Glycylphenylalanine + H2O ⇌ Glycine + L-phenylalanine  (cytosol)
   Genes: (g.23927.CDS.804 or g.23927.CDS.3429) or (g.23927.CDS.1142 or g.23927.CDS.4408)

16. Hydrolysis of Prolylglycine, EC 3.4.13.18
   Glycylproline + H2O ⇌ Glycine + L-proline  (cytosol)
   Genes: (g.23927.CDS.804 or g.23927.CDS.3429) or (g.23927.CDS.4408 or g.23927.CDS.1142)

17. Hydrolysis of Glycyl-L-tyrosine, EC 3.4.11.23
   Glycyl-L-tyrosine + H2O ⇌ Glycine + L-tyrosine  (cytosol)
   Genes: (g.23927.CDS.804 or g.23927.CDS.3429) or (g.23927.CDS.4408 or g.23927.CDS.1142)

18. Gly-Cys aminopeptidase
   Gly-Cys + H2O → L-cysteine + Glycine  (cytosol)
   Genes: (g.23927.CDS.804 or g.23927.CDS.3429) or (g.23927.CDS.4408 or g.23927.CDS.1142)

Genes: g.23927.CDS.3429, g.23927.CDS.804, g.23927.CDS.4408, g.23927.CDS.1142